L-isoleucine biosynthesis III in Streptococcus sp. C150
Subsystem of Generated by homology with MetaCyc database (JunGeng/Microbiota-D3), a genome-scale metabolic model of Streptococcus sp. C150. It holds 3 reactions and 5 genes.

1. (S)-2-aceto-2-hydroxybutanoate synthase;acetohydroxybutanoate synthase;pyruvate:2-oxobutanoate acetaldehydetransferase (decarboxylating), EC 2.2.1.6
   2-oxobutanoate + H+ + pyruvate → (S)-2-aceto-2-hydroxybutanoate + CO2  (system)
   Genes: WP_008536093.1 or WP_008536094.1

2. (R)-2,3-dihydroxy-3-methylpentanoate isomeroreductase;(R)-2,3-dihydroxy-3-methylpentanoate:NADP+ oxidoreductase (isomerizing), EC 1.1.1.86
   (S)-2-aceto-2-hydroxybutanoate + NADPH + H+ → (R)-2,3-dihydroxy-3-methylpentanoate + NADP+  (system)
   Genes: WP_002887458.1

3. 2,3-dihydroxy-3-methylvalerate hydro-lyase;(R)-2,3-dihydroxy-3-methylpentanoate dehydratase;dihydroxy-acid dehydratase, EC 4.2.1.9
   (R)-2,3-dihydroxy-3-methylpentanoate → (S)-3-methyl-2-oxopentanoate + H2O  (system)
   Genes: WP_002887460.1 or WP_008535381.1

Genes: WP_002887460.1, WP_008535381.1, WP_008536093.1, WP_008536094.1, WP_002887458.1